Lipopolysaccharide biosynthesis in Sneathia vaginalis
Subsystem of KBase model GCF_000973085.1, a genome-scale metabolic model of Sneathia vaginalis. It holds 18 reactions.
The model file names no subsystems; reactions are grouped by the subsystem or pathway that their identifiers have in BiGG, VMH, KEGG or MetaCyc, so a group may be only a fragment of its pathway.

1. phosphoenolpyruvate:D-arabinose-5-phosphate C-(1-carboxyvinyl)transferase (phosphate-hydrolysing, 2-carboxy-2-oxoethyl-forming) (rxn02331_c0), EC 2.5.1.55, 4.1.2.16
   H2O + Phosphoenolpyruvate + D-Arabinose5-phosphate => Phosphate + 3-Deoxy-D-manno-octulosonate8-phosphate  (cytosol)
   KEGG R03254

2. 3-Deoxy-D-manno-octulosonate-8-phosphate 8-phosphohydrolase (rxn02404_c0), EC 3.1.3.45
   H2O + 3-Deoxy-D-manno-octulosonate8-phosphate => Phosphate + KDO  (cytosol)
   KEGG R03350

3. CTP:3-deoxy-D-manno-octulosonate cytidylyltransferase (rxn02405_c0), EC 2.7.7.38
   CTP + KDO => PPi + H+ + CMP-KDO  (cytosol)
   KEGG R03351

4. CMP-3-deoxy-D-manno-oct-2-ulosonate:(KDO)-lipid IVA 3-deoxy-D-manno-oct-2-ulosonate transferase (rxn03439_c0), EC 2.4.99.13
   CMP-KDO + KDO-lipid IV(A) => CMP + H+ + kdo2-lipid iva  (cytosol)
   KEGG R06285

5. Endotoxin Synthesis (lauroyl transferase) (rxn06865_c0), EC 2.3.1.-, 2.3.1.241
   kdo2-lipid iva + Dodecanoyl-ACP => Lauroyl-KDO2-lipid IV(A) + ACP  (cytosol)
   KEGG R05146

6. Endotoxin Synthesis (myristoyl transferase) (rxn06848_c0), EC 2.3.1.-
   Lauroyl-KDO2-lipid IV(A) + Myristoyl-ACP => kdo2-lipid a + ACP  (cytosol)
   KEGG R05075

7. CMP-3-deoxy-D-manno-oct-2-ulosonate:lipid IVA 3-deoxy-D-manno-oct-2-ulosonate transferase (rxn03182_c0), EC 2.4.99.12
   CMP-KDO + Lipid IV(A) => CMP + H+ + KDO-lipid IV(A)  (cytosol)
   KEGG R04658

8. D-glycero-beta-D-manno-heptose-7-phosphate aldose-ketose-isomerase (rxn03917_c0), EC 5.3.1.28
   Sedoheptulose7-phosphate => D-Glycero-D-manno-heptose7-phosphate  (cytosol)
   KEGG R09768

9. ATP:D-glycero-beta-D-manno-heptose 7-phosphate 1-phosphotransferase (rxn03918_c0), EC 2.7.1.167
   ATP + D-Glycero-D-manno-heptose7-phosphate => ADP + H+ + D-Glycero-D-manno-heptose1-7-bisphosphate  (cytosol)
   KEGG R05646

10. D-glycero-beta-D-manno-heptose 1,7-bisphosphate 7-phosphohydrolase (rxn03919_c0), EC 3.1.3.82
   H2O + D-Glycero-D-manno-heptose1-7-bisphosphate => Phosphate + D-Glycero-D-manno-heptose1-phosphate  (cytosol)
   KEGG R05647

11. ATP:D-glycero-beta-D-manno-heptose 1-phosphate adenylyltransferase (rxn03916_c0), EC 2.7.7.70
   ATP + D-Glycero-D-manno-heptose1-phosphate => PPi + ADP-D-glycero-D-manno-heptose  (cytosol)
   KEGG R05644

12. ADP-D-glycero-D-manno-heptose 6-epimerase (rxn03511_c0), EC 5.1.3.20
   ADP-D-glycero-D-manno-heptose => ADP-L-glycero-D-manno-heptose  (cytosol)
   KEGG R05176

13. (R)-3-Hydroxytetradecanoly-[acyl-carrier-protein]:UDP-N-acetyl-glucosamine 3-O-(3-hydroxytetradecanoyl)transferase (rxn06729_c0), EC 2.3.1.129
   UDP-N-acetylglucosamine + H+ + HMA => UDP-3-O-(beta-hydroxymyristoyl)-N-acetylglucosamine + ACP  (cytosol)
   KEGG R04567

14. UDP-3-O-[(3R)-3-hydroxymyristoyl]-N-acetylglucosamine amidohydrolase (rxn03146_c0), EC 3.5.1.108
   H2O + UDP-3-O-(beta-hydroxymyristoyl)-N-acetylglucosamine => Acetate + UDP-3-O-(beta-hydroxymyristoyl)-D-glucosamine  (cytosol)
   KEGG R04587

15. (3R)-3-hydroxymyristoyl-[acyl-carrier protein]:UDP-3-O-[(3R)-3-hydroxymyristoyl]-alpha-D-glucosamine N-acetyltransferase (rxn06723_c0), EC 2.3.1.191
   UDP-3-O-(beta-hydroxymyristoyl)-D-glucosamine + HMA => UDP-2,3-bis(3-hydroxytetradecanoyl)glucosamine + ACP  (cytosol)
   KEGG R04550

16. UDP-2,3-bis(3-hydroxytetradecanoyl)glucosamine:2,3-bis-(3-hydroxytetradecanoyl)-alpha-D-glucosaminyl-1-phosphate 2,3-bis(3-hydroxytetradecanoyl)-glucosaminyltransferase (rxn03159_c0), EC 2.4.1.182
   UDP-2,3-bis(3-hydroxytetradecanoyl)glucosamine + Lipid X => UDP + Lipid A disaccharide  (cytosol)
   KEGG R04606

17. ATP:2,3,2',3'-tetrakis(3-hydroxytetradecanoyl)-D-glucosaminyl-beta-D-1,6-glucosaminyl-alpha-phosphate 4-O'-phosphotransferase (rxn03181_c0), EC 2.7.1.130
   ATP + Lipid A disaccharide => ADP + H+ + Lipid IV(A)  (cytosol)
   KEGG R04657

18. UDP-2,3-bis[(3R)-3-hydroxymyristoyl]-alpha-D-glucosamine 2,3-bis[(3R)-3-hydroxymyristoyl]-beta-D-glucosaminyl 1-phosphate phosphohydrolase (rxn03130_c0), EC 3.6.1.54
   H2O + UDP-2,3-bis(3-hydroxytetradecanoyl)glucosamine => 2 H+ + UMP + Lipid X  (cytosol)
   KEGG R04549